Lactobacillus suebicus DSM 5007 = KCTC 3549 (Tjmoutinho/Lactobacillus): Porphyrin and chlorophyll metabolism
Organism: Paucilactobacillus suebicus DSM 5007 = KCTC 3549
15 reactions and 2 genes.
The model file names no subsystems; reactions are grouped by the subsystem or pathway that their identifiers have in BiGG, VMH, KEGG or MetaCyc, so a group may be only a fragment of its pathway.

1. L-Glutamate:tRNA(Glu) ligase (AMP-forming), EC 6.1.1.17, 6.1.1.24
   ATP + L-Glutamate + tRNA-Glu -> PPi + AMP + H+ + L-Glutamyl-tRNA-Glu  (cytosol)
   Genes: 1423807_._3_._peg_._1036

2. protoheme ferro-lyase (protoporphyrin-forming), EC 4.99.1.1
   Heme + 2 H+ -> Protoporphyrin + Fe2+  (cytosol)

3. Protoporphyrinogen-IX:oxygen oxidoreductase, EC 1.3.3.4
   6 H2O + 2 Protoporphyrin -> 3 O2 + 2 ProtoporphyrinogenIX  (cytosol)

4. Coproporphyrinogen:oxygen oxidoreductase(decarboxylating), EC 1.3.3.3
   2 H2O + 2 CO2 + ProtoporphyrinogenIX -> O2 + 2 H+ + CoproporphyrinogenIII  (cytosol)

5. Uroporphyrinogen-III carboxy-lyase, EC 4.1.1.37
   4 CO2 + CoproporphyrinogenIII -> 4 H+ + UroporphyrinogenIII  (cytosol)

6. S-Adenosyl-L-methionine:uroporphyrin-III C-methyltransferase, EC 2.1.1.107
   2 S-Adenosyl-L-methionine + UroporphyrinogenIII -> 2 S-Adenosyl-homocysteine + H+ + Precorrin 2  (cytosol)

7. S-Adenosyl-L-methionine:uroporphyrin-III C-methyltransferase, EC 1.3.1.76
   NAD + Precorrin 2 -> NADH + 2 H+ + Sirohydrochlorin  (cytosol)

8. S-Adenosyl-L-methionine:uroporphyrin-III C-methyltransferase, EC 4.99.1.4
   Sirohydrochlorin + Fe2+ -> 2 H+ + Siroheme  (cytosol)

9. Nicotinate-nucleotide:dimethylbenzimidazole phospho-D-ribosyltransferase, EC 2.4.2.21
   Nicotinate ribonucleotide + Dimethylbenzimidazole -> H+ + Niacin + alpha-Ribazole 5'-phosphate  (cytosol)

10. alpha-ribazole 5-phosphate phosphatase, EC 3.1.3.73
   H2O + alpha-Ribazole 5'-phosphate -> Phosphate + alpha-Ribazole  (cytosol)

11. Adenosylcobalamin 5'-phosphate synthase, EC 2.7.8.26
   alpha-Ribazole + Adenosylcobinamide-GDP -> H+ + GMP + Calomide  (cytosol)

12. ATP:cobinamide Cobeta-adenosyltransferase, EC 2.5.1.17
   ATP + H+ + Cobinamide -> Triphosphate + Adenosyl cobinamide  (cytosol)

13. Adenosyl cobinamide kinase, EC 2.7.1.156
   ATP + Adenosyl cobinamide <-> ADP + H+ + Adenosyl cobinamide phosphate  (cytosol)
   Genes: 1423807_._3_._peg_._197

14. rxn04413, EC 2.7.1.156
   GTP + Adenosyl cobinamide <-> GDP + H+ + Adenosyl cobinamide phosphate  (cytosol)
   Genes: 1423807_._3_._peg_._197

15. Adenosyl cobinamide phosphate guanyltransferase, EC 2.7.7.62
   GTP + Adenosyl cobinamide phosphate -> PPi + H+ + Adenosylcobinamide-GDP  (cytosol)

Genes: 1423807_._3_._peg_._1036, 1423807_._3_._peg_._197